Cardiolipin Biosynthesis CL(16:0/16:0/18:3(6Z,9Z,12Z)/20:1(13Z)) (SMP0080921, PW081937)

Organism: Arabidopsis thaliana
Category: Metabolic

Description:
Cardiolipin (CL) is an important component of the inner mitochondrial membrane, and it is essential for the optimal function of numerous enzymes that are involved in mitochondrial energy metabolism (Wikipedia). Cardiolipin biosynthesis occurs mainly in the mitochondria. All membrane-localized enzymes are coloured dark green in the image. First, dihydroxyacetone phosphate (or glycerone phosphate) from glycolysis is used by the chloroplastic enzyme glycerol-3-phosphate dehydrogenase [NAD(+)] to synthesize sn-glycerol 3-phosphate. Second, the mitochondrial enzyme glycerol-3-phosphate acyltransferase esterifies an acyl-group to the sn-1 position of sn-glycerol 3-phosphate to form 1-acyl-sn-glycerol 3-phosphate (lysophosphatidic acid or LPA). Third, the enzyme 1-acyl-sn-glycerol-3-phosphate acyltransferase converts LPA into phosphatidic acid (PA or 1,2-diacyl-sn-glycerol 3-phosphate) by esterifying an acyl-group to the sn-2 position of the glycerol backbone. PA is then transferred to the inner mitochondrial membrane to continue cardiolipin synthesis. Fourth, magnesium-dependent phosphatidate cytidylyltransferase catalyzes the conversion of PA into CDP-diacylglycerol. Fifth, CDP-diacylglycerol--glycerol-3-phosphate 3-phosphatidyltransferase synthesizes phosphatidylglycerophosphate (PGP). Sixth, phosphatidylglycerophosphatase and protein-tyrosine phosphatase dephosphorylates PGP to form phosphatidylglycerol (PG). Last, cardiolipin synthase catalyzes the synthesis of cardiolipin by transferring a phosphatidyl group from a second CDP-diacylglycerol to PG. It requires a divalent metal cation cofactor.

Reactions and transport:
1. NADH + Dihydroxyacetone phosphate + Hydrogen Ion => NAD + Glycerol 3-phosphate; catalyst: Glycerol-3-phosphate dehydrogenase [NAD(+)], chloroplastic (DHAPRD)
2. Palmityl-CoA + Glycerol 3-phosphate => Coenzyme A + LPA(16:0/0:0); catalyst: glycerol-3-phosphate acyltransferase 1 (GPAT1)
3. Palmityl-CoA + LPA(16:0/0:0) => Coenzyme A + PA(16:0/16:0); catalyst: 1-acyl-sn-glycerol-3-phosphate acyltransferase 3 (LPAT3)
4. Transport: PA(16:0/16:0) [Mitochondrial Outer Membrane] => PA(16:0/16:0) [Mitochondrial Inner Membrane]
5. Cytidine triphosphate + PA(16:0/16:0) => Pyrophosphate + CDP-DG(16:0/16:0); catalyst: Phosphatidate cytidylyltransferase 1 (CDS1); EC 2.7.7.41
6. Glycerol 3-phosphate + CDP-DG(16:0/16:0) => Cytidine monophosphate + PGP(16:0/16:0); catalyst: CDP-diacylglycerol--glycerol-3-phosphate 3-phosphatidyltransferase 1, chloroplastic (PGP1); EC 2.7.8.5
7. Water + PGP(16:0/16:0) => PG(16:0/16:0) + Phosphate; catalyst: Putative dual specificity protein phosphatase DSP8 (AT2G35680)
8. PG(16:0/16:0) + CDP-DG(18:3(6Z,9Z,12Z)/20:1(13Z)) => Cytidine monophosphate + CL(16:0/16:0/18:3(6Z,9Z,12Z)/20:1(13Z)); catalyst: Cardiolipin synthase (CMP-forming), mitochondrial (CLS)

Linked pathways:
Glycolysis via Dihydroxyacetone phosphate

Proteins:
Cardiolipin synthase (CMP-forming), mitochondrial (CLS, Q93YW7); Phosphatidate cytidylyltransferase 1 (CDS1, O04928); 1-acyl-sn-glycerol-3-phosphate acyltransferase 3 (LPAT3, Q9SYC8); Putative dual specificity protein phosphatase DSP8 (AT2G35680, Q9ZQP1); glycerol-3-phosphate acyltransferase 1 (GPAT1, Q9SHJ5); CDP-diacylglycerol--glycerol-3-phosphate 3-phosphatidyltransferase 1, chloroplastic (PGP1, O80952); Glycerol-3-phosphate dehydrogenase [NAD(+)] 1, chloroplastic (DHAPRD, Q9SCX9)

Metabolites:
CDP-DG(16:0/16:0); CDP-DG(18:3(6Z,9Z,12Z)/20:1(13Z)); CL(16:0/16:0/18:3(6Z,9Z,12Z)/20:1(13Z)); Coenzyme A; Cytidine monophosphate; Cytidine triphosphate; Dihydroxyacetone phosphate; Glycerol 3-phosphate; Hydrogen Ion; LPA(16:0/0:0); NAD; NADH; PA(16:0/16:0); PG(16:0/16:0); PGP(16:0/16:0); Palmityl-CoA; Phosphate; Pyrophosphate; Water